One subsystem of AGORA 1.03 Curtobacterium flaccumfaciens UCD-AKU, a genome-scale metabolic model of Curtobacterium flaccumfaciens UCD-AKU: 13 reactions and 17 genes.

1. aldehyde dehydrogenase (aminoacetaldehyde, nad[c])
   Aminoacetaldehyde + H2O + NAD+ <=> Glycine + 2 H+ + NADH  (cytosol)
   Genes: g.31863.CDS.723 or g.31863.CDS.838

2. Acetyl-CoA:carbon-dioxide ligase (ADP-forming)
   Acetyl-CoA + Carboxybiotin-carboxyl-carrier protein => Holocarboxylase (biotin covalent bound to Lys residue of apoC) + Malonyl-CoA  (cytosol)
   Genes: g.31863.CDS.1162 and g.31863.CDS.1162

3. 2-Oxogluterate synthase
   CO2 + NADH + Succinyl-CoA => 2-Oxoglutarate + CoA + NAD+  (cytosol)
   Genes: 1292022.3.peg.1203

4. alcohol dehydrogenase (glycerol), EC 1.1.1.21, 1.1.1.72
   D-Glyceraldehyde + H+ + NADH <=> Glycerol + NAD+  (cytosol)
   Genes: g.31863.CDS.615 or g.31863.CDS.947 or g.31863.CDS.2308 or g.31863.CDS.116

5. Dihydroxyacetone phosphotransferase, EC 2.7.1.121
   glycerone + Phosphoenolpyruvate => Dihydroxyacetone phosphate + pyruvate  (cytosol)
   Genes: g.31863.CDS.530 or g.31863.CDS.530 or g.31863.CDS.352 or g.31863.CDS.398

6. L-Lactate dehydrogenase, reversible
   2 Ferricytochrome c + (S)-lactate <=> 2 Ferrocytochrome C + 2 H+ + pyruvate  (cytosol)
   Genes: g.31863.CDS.1329

7. pyruvate oxidase
   H2O + pyruvate + Ubiquinone-8 => acetate + CO2 + Ubiquinol-8  (cytosol)
   Genes: g.31863.CDS.902

8. acetate kinase, EC 2.7.2.1, 2.7.2.15
   acetate + ATP <=> Acetyl phosphate + ADP  (cytosol)
   Genes: g.31863.CDS.954

9. phosphotransacetylase, EC 2.3.1.8
   Acetyl-CoA + phosphate <=> Acetyl phosphate + CoA  (cytosol)
   Genes: g.31863.CDS.1054

10. S lactate acetaldehyde lyase formate forming, irreversible
   (S)-lactate => acetaldehyde + Formate  (cytosol)
   Genes: g.31863.CDS.470

11. L-Lactate dehydrogenase (ubiquinone), EC 1.1.2.3
   (S)-lactate + Ubiquinone-8 => pyruvate + Ubiquinol-8  (cytosol)
   Genes: g.31863.CDS.1329

12. L-Lactate dehydrogenase (menaquinone), EC 1.1.2.3
   (S)-lactate + Menaquinone 8 => Menaquinol 8 + pyruvate  (cytosol)
   Genes: g.31863.CDS.1329

13. phosphoenolpyruvate carboxylase, EC 4.1.1.31
   CO2 + H2O + Phosphoenolpyruvate => H+ + Oxaloacetate + phosphate  (cytosol)
   Genes: g.31863.CDS.3310

Genes: g.31863.CDS.723, g.31863.CDS.838, g.31863.CDS.1162, g.31863.CDS.954, 1292022.3.peg.1203, g.31863.CDS.615, g.31863.CDS.947, g.31863.CDS.2308, g.31863.CDS.116, g.31863.CDS.530, g.31863.CDS.352, g.31863.CDS.398, g.31863.CDS.470, g.31863.CDS.1329, g.31863.CDS.902, g.31863.CDS.3310, g.31863.CDS.1054

Subsystem: Pyruvate metabolism